One subsystem of filtered-Reactions.tbl (DriesClose/Validation-PaRMMoSaHN), a genome-scale metabolic model of an organism or community that the file does not name: 6 reactions and 1 gene.

- ATP + NAD -> H+ + ADP + NADP in the cytosol. ATP:NAD+ 2'-phosphotransferase (EC 2.7.1.23), encoded by KDHFCO_02020.
- NAD + GTP -> H+ + NADP + GDP in the cytosol. NAD kinase (GTP) (EC 2.7.1.23), encoded by KDHFCO_02020.
- NAD + dATP -> H+ + NADP + dADP in the cytosol. NAD kinase (dATP) (EC 2.7.1.23), encoded by KDHFCO_02020.
- NAD + dGTP -> H+ + NADP + dGDP in the cytosol. NAD kinase (dGTP) (EC 2.7.1.23), encoded by KDHFCO_02020.
- NAD + dCTP -> H+ + NADP + dCDP in the cytosol. NAD kinase (dCTP) (EC 2.7.1.23), encoded by KDHFCO_02020.
- NAD + TTP -> H+ + NADP + dTDP in the cytosol. NAD kinase (dTTP) (EC 2.7.1.23), encoded by KDHFCO_02020.

Subsystem: NAD phosphorylation and dephosphorylation